aromatic biogenic amine degradation (bacteria) in an organism or community that the file does not name
Subsystem of filtered-Reactions.tbl (DriesClose/Validation-PaRMMoSaHN), a genome-scale metabolic model of an organism or community that the file does not name. It holds 25 reactions and 2 genes.

- H2O + NADP + 2,5-Dioxopentanoate ⇌ 2 H+ + 2-Oxoglutarate + NADPH in the cytosol. 2,5-dioxopentanoate:NADP+ 5-oxidoreductase (EC 1.2.1.3, 1.1.1.70), encoded by KMAKEL_18435 or KMAKEL_18440.
- H2O + NAD + Acetaldehyde → 2 H+ + NADH + Acetate in the cytosol. Acetaldehyde:NAD+ oxidoreductase (EC 1.2.1.3, 1.1.1.70), encoded by KMAKEL_18435 or KMAKEL_18440.
- 2 H+ + NADH + beta-Alanine ⇌ H2O + NAD + 3-Aminopropanal in the cytosol. 3-aminopropanal:NAD+ oxidoreductase (EC 1.2.1.3, 1.1.1.70), encoded by KMAKEL_18435 or KMAKEL_18440.
- H2O + NAD + D-Glyceraldehyde → 2 H+ + NADH + Glycerate in the cytosol. D-Glyceraldehyde:NAD+ oxidoreductase (EC 1.2.1.3, 1.1.1.70), encoded by KMAKEL_18435 or KMAKEL_18440.
- H2O + NADP + 4-Aminobutanal → 2 H+ + NADPH + GABA in the cytosol. 4-Aminobutyraldehyde:NAD+ oxidoreductase (EC 1.2.1.3, 1.1.1.70), encoded by KMAKEL_18435 or KMAKEL_18440.
- H2O + NAD + 4-Aminobutanal → 2 H+ + NADH + GABA in the cytosol. 4-aminobutanal:NAD+ 1-oxidoreductase (EC 1.2.1.3, 1.1.1.70), encoded by KMAKEL_18435 or KMAKEL_18440.
- H2O + NAD + Indoleacetaldehyde ⇌ 2 H+ + NADH + Indoleacetate in the cytosol. Indole-3-acetaldehyde:NAD+ oxidoreductase (EC 1.2.1.3, 1.1.1.70), encoded by KMAKEL_18435 or KMAKEL_18440.
- H2O + NAD + 2-Propyn-1-al ⇌ 2 H+ + NADH + Propynoate in the cytosol. 2-Propyn-1-al:NAD+ oxidoreductase (EC 1.2.1.3, 1.1.1.70), encoded by KMAKEL_18435 or KMAKEL_18440.
- 2 H2O + NAD + Glucurone → 3 H+ + NADH + D-Glucarate in the cytosol. D-Glucuronolactone:NAD+ oxidoreductase (EC 1.2.1.3, 1.1.1.70), encoded by KMAKEL_18435 or KMAKEL_18440.
- H2O + NAD + 4-Trimethylammoniobutanal ⇌ 2 H+ + NADH + gamma-butyrobetaine in the cytosol. 4-Trimethylammoniobutanal:NAD+ 1-oxidoreductase (EC 1.2.1.3, 1.1.1.70), encoded by KMAKEL_18435 or KMAKEL_18440.
- H2O + NAD + Protocatechuatealdehyde ⇌ 2 H+ + NADH + Homoprotocatechuate in the cytosol. 3,4-Dihydroxyphenylacetaldehyde:NAD+ oxidoreductase (EC 1.2.1.3, 1.1.1.70), encoded by KMAKEL_18435 or KMAKEL_18440.
- H2O + NAD + 3-Oxo-2-methylpropanoate ⇌ 2 H+ + NADH + Methylmalonate in the cytosol. (S)-Methylmalonate semialdehyde:NAD+ oxidoreductase (EC 1.2.1.3, 1.1.1.70), encoded by KMAKEL_18435 or KMAKEL_18440.
- H2O + NAD + Imidazole acetaldehyde ⇌ 2 H+ + NADH + 4-Imidazoleacetate in the cytosol. Imidazole acetaldehyde:NAD+ oxidoreductase (EC 1.2.1.3, 1.1.1.70), encoded by KMAKEL_18435 or KMAKEL_18440.
- H2O + NAD + 3alpha,7alpha-Dihydroxy-5beta-cholestan-26-al ⇌ 2 H+ + NADH + 3alpha,7alpha-Dihydroxy-5beta-cholestanate in the cytosol. 3alpha,7alpha-Dihydroxy-5beta-cholestan-26-al:NAD+ oxidoreductase (EC 1.2.1.3, 1.1.1.70), encoded by KMAKEL_18435 or KMAKEL_18440.
- H2O + NAD + 3,4-Dihydroxymandelaldehyde ⇌ 2 H+ + NADH + Dihydroxymandelic acid in the cytosol. 3,4-Dihydroxymandelaldehyde:NAD+ oxidoreductase (EC 1.2.1.3, 1.1.1.70), encoded by KMAKEL_18435 or KMAKEL_18440.
- H2O + NAD + 3-Methoxy-4-hydroxyphenylglycolaldehyde ⇌ 2 H+ + NADH + Vanillylmandelic acid in the cytosol. 3-Methoxy-4-hydroxyphenylglycolaldehyde:NAD+ oxidoreductase (EC 1.2.1.3, 1.1.1.70), encoded by KMAKEL_18435 or KMAKEL_18440.
- H2O + NAD + 5-Hydroxyindoleacetaldehyde ⇌ 2 H+ + NADH + 5-Hydroxyindoleacetate in the cytosol. 5-Hydroxyindoleacetaldehyde:NAD+ oxidoreductase (EC 1.2.1.3, 1.1.1.70), encoded by KMAKEL_18435 or KMAKEL_18440.
- H2O + NAD + N4-Acetylaminobutanal ⇌ 2 H+ + NADH + 4-Acetamidobutanoate in the cytosol. N4-Acetylaminobutanal:NAD+ oxidoreductase (EC 1.2.1.3, 1.1.1.70), encoded by KMAKEL_18435 or KMAKEL_18440.
- H2O + NAD + 2-Chloroethanal ⇌ 2 H+ + NADH + Chloroacetic acid in the cytosol. Chloroacetaldehyde:NAD+ oxidoreductase (EC 1.2.1.3, 1.1.1.70), encoded by KMAKEL_18435 or KMAKEL_18440.
- H2O + NAD + Perillaldehyde ⇌ 2 H+ + NADH + Perillic acid in the cytosol. Aldehyde:NAD+ oxidoreductase (EC 1.2.1.3, 1.1.1.70), encoded by KMAKEL_18435 or KMAKEL_18440.
- H2O + NAD + octanal ⇌ 2 H+ + NADH + octanoate in the cytosol. 1-octanal dehydrogenase (NAD+) (EC 1.2.1.3, 1.1.1.70), encoded by KMAKEL_18435 or KMAKEL_18440.
- H2O + NAD + 1-Octanal ⇌ 2 H+ + NADH + octanoate in the cytosol. fatty aldehyde dehydrogenase (EC 1.2.1.3, 1.1.1.70), encoded by KMAKEL_18435 or KMAKEL_18440.
- H2O + NADP + Acetaldehyde → 2 H+ + NADPH + Acetate in the cytosol. aldehyde dehydrogenase, putative / antiquitin, putative (EC 1.2.1.3, 1.1.1.70), encoded by KMAKEL_18435 or KMAKEL_18440.
- H2O + NAD + 3-Butyn-1-al ⇌ 2 H+ + NADH + 3-Butynoate in the cytosol. 3-Butyn-1-al:NAD+ oxidoreductase (EC 1.2.1.3, 1.1.1.70), encoded by KMAKEL_18435 or KMAKEL_18440.
- H2O + NAD + 2-Oxopropanal → Pyruvate + 2 H+ + NADH in the cytosol. ALDEHYDE DEHYDROGENASE (EC 1.2.1.3, 1.1.1.70), encoded by KMAKEL_18435 or KMAKEL_18440.

Genes: KMAKEL_18435, KMAKEL_18440